L-valine degradation I in an organism or community that the file does not name
Subsystem of bsubtilis (hollowjellyfish0405/GEM-Analysis-gapseq-AlphaGEM-Zebrafish), a genome-scale metabolic model of an organism or community that the file does not name. It holds 21 reactions and 28 genes.

1. L-Leucine:2-oxoglutarate aminotransferase, EC 2.6.1.42
   2-Oxoglutarate + L-Leucine ⇌ L-Glutamate + 4MOP  (cytosol)
   Genes: sp_O31461_O31461 or sp_P39576_P39576
   KEGG R01090; MetaNetX MNXR96229

2. L-Valine:2-oxoglutarate aminotransferase, EC 2.6.1.42
   2-Oxoglutarate + L-Valine ⇌ L-Glutamate + 3-Methyl-2-oxobutanoate  (cytosol)
   Genes: sp_O31461_O31461 or sp_P39576_P39576
   KEGG R01214; MetaNetX MNXR96230

3. L-Isoleucine:2-oxoglutarate aminotransferase, EC 2.6.1.42
   2-Oxoglutarate + L-Isoleucine ⇌ L-Glutamate + 3MOP  (cytosol)
   Genes: sp_O31461_O31461 or sp_P39576_P39576
   KEGG R02199; MetaNetX MNXR96228

4. L-3-Amino-isobutanoate:2-oxoglutarate aminotransferase, EC 2.6.1.22
   2-Oxoglutarate + L-3-Amino-isobutyrate ⇌ L-Glutamate + 3-Oxo-2-methylpropanoate  (cytosol)
   Genes: sp_P94427_P94427

5. 2-Methyl-3-oxopropanoate:NAD+ oxidoreductase (CoA-propanoylating), EC 1.2.1.27
   NAD + CoA + 3-Oxo-2-methylpropanoate → CO2 + NADH + Propionyl-CoA  (cytosol)
   Genes: sp_O06478_O06478 or sp_O34660_O34660 or sp_P39634_P39634 or sp_P42236_P42236 or sp_P42412_P42412 or sp_P71016_P71016 or sp_P94358_P94358 or sp_P94391_P94391 or sp_P94428_P94428
   KEGG R00922; MetaNetX MNXR101662

6. 3-Hydroxy-2-methylpropanoate:NAD+ oxidoreductase, EC 1.1.1.31
   NAD + 3-Hydroxyisobutyrate ⇌ H+ + NADH + 3-Oxo-2-methylpropanoate  (cytosol)
   KEGG R02047; MetaNetX MNXR100634

7. 3-Oxopropanoate:NAD+ oxidoreductase (decarboxylating, CoA-acetylating), EC 1.2.1.27
   H2O + NAD + CoA + 3-Oxo-2-methylpropanoate → H+ + NADH + H2CO3 + Propionyl-CoA  (cytosol)
   Genes: sp_O06478_O06478 or sp_O34660_O34660 or sp_P39634_P39634 or sp_P42236_P42236 or sp_P42412_P42412 or sp_P71016_P71016 or sp_P94358_P94358 or sp_P94391_P94391 or sp_P94428_P94428

8. (S)-3-methyl-2-oxopentanoate:NAD+ 2-oxidoreductase (CoA-methylbutanoylating), EC 1.2.1.25
   NAD + CoA + 3MOP → CO2 + NADH + 2-Methylbutyryl-CoA  (cytosol)
   Genes: (sp_O34324_O34324 or sp_P21880_P21880 or sp_P54533_P54533) and (sp_O34591_O34591 or sp_P21882_P21882 or sp_P37941_P37941) and (sp_P21881_P21881 or sp_P37940_P37940)
   MetaNetX MNXR102174

9. 3-methyl-2-oxobutanoate:NAD+ oxidoreductase (CoA-mehtylpropanoylating), EC 1.2.1.25
   NAD + CoA + 3-Methyl-2-oxobutanoate → CO2 + NADH + Isobutyryl-CoA  (cytosol)
   Genes: (sp_O34324_O34324 or sp_P21880_P21880 or sp_P54533_P54533) and (sp_O34591_O34591 or sp_P21882_P21882 or sp_P37941_P37941) and (sp_P21881_P21881 or sp_P37940_P37940)
   KEGG R01210; MetaNetX MNXR102173

10. 4-methyl-2-oxopentanoate:NAD+ oxidoreductase (CoA-mehtylpropanoylating), EC 1.2.1.25
   NAD + CoA + 4MOP → CO2 + NADH + Isovaleryl-CoA  (cytosol)
   Genes: (sp_O34324_O34324 or sp_P21880_P21880 or sp_P54533_P54533) and (sp_O34591_O34591 or sp_P21882_P21882 or sp_P37941_P37941) and (sp_P21881_P21881 or sp_P37940_P37940)
   KEGG R01651; MetaNetX MNXR102172

11. (S)-3-Hydroxybutanoyl-CoA hydro-lyase, EC 4.2.1.55
   (S)-3-Hydroxybutyryl-CoA ⇌ H2O + Crotonyl-CoA  (cytosol)
   Genes: sp_O07533_O07533 or sp_O34893_O34893
   KEGG R03026; MetaNetX MNXR97883

12. (3R)-3-Hydroxybutanoyl-CoA hydro-lyase, EC 4.2.1.55
   (R)-3-Hydroxybutanoyl-CoA ⇌ H2O + Crotonyl-CoA  (cytosol)
   Genes: sp_O07533_O07533 or sp_O34893_O34893
   KEGG R03027; MetaNetX MNXR107898

13. rxn03874, EC 4.2.1.55
   H2O + H+ + Crotonyl-CoA ⇌ 3-Hydroxybutanoyl-CoA  (cytosol)
   Genes: sp_O07533_O07533 or sp_O34893_O34893
   KEGG R05595; MetaNetX MNXR109706

14. rxn02260, EC 3.1.2.4
   H2O + 3-Hydroxypropanoyl-CoA → 2 H+ + CoA + Hydracrylic acid  (cytosol)
   Genes: sp_O07015_O07015 or sp_P94549_P94549
   KEGG R03157; MetaNetX MNXR107991

15. rxn02261, EC 3.1.2.4
   H2O + 3-Hydroxypropanoyl-CoA → 2 H+ + CoA + Hydracrylic acid  (cytosol)
   Genes: sp_O07015_O07015 or sp_P94549_P94549
   KEGG R03158; MetaNetX MNXR94900

16. 2-methyl-branched-chain-acyl-CoA:NAD+ 2-oxidoreductase, EC 1.3.8.5, 1.3.1.52
   H+ + NADH + Tiglyl-CoA → NAD + 2-Methylbutyryl-CoA  (cytosol)
   Genes: sp_O34421_O34421 or sp_P45857_P45857 or sp_P45867_P45867

17. 3-Hydroxy-2-methylpropanoyl-CoA hydrolase, EC 3.1.2.4
   H2O + 3-Hydroxyisobutyryl-CoA → 2 H+ + CoA + 3-Hydroxyisobutyrate  (cytosol)
   Genes: sp_O07015_O07015 or sp_P94549_P94549
   KEGG R03352; MetaNetX MNXR108112

18. (S)-3-Hydroxyisobutyryl-CoA hydrolase, EC 3.1.2.4
   H2O + (S)-3-Hydroxyisobutyryl-CoA → H+ + CoA + 3-Hydroxyisobutyrate  (cytosol)
   Genes: sp_O07015_O07015 or sp_P94549_P94549

19. 3-Hydroxy-2-methylpropanoyl-CoA hydrolase, EC 3.1.2.4
   H2O + 3-Hydroxyisobutyryl-CoA → 2 H+ + CoA + (2R)-3-hydroxy-2-methylpropanoate  (cytosol)
   Genes: sp_O07015_O07015 or sp_P94549_P94549

20. 3-Hydroxy-2-methylpropanoate:NAD+ oxidoreductase, EC 1.1.1.35
   NAD + (2R)-3-hydroxy-2-methylpropanoate ⇌ H+ + NADH + (2S)-2-methyl-3-oxopropanoate  (cytosol)
   Genes: sp_O32178_O32178

21. (S)-Methylmalonate semialdehyde:NAD+ oxidoreductase (CoA-propanoylating), EC 1.2.1.27
   NAD + CoA + (2S)-2-methyl-3-oxopropanoate → CO2 + NADH + Propionyl-CoA  (cytosol)
   Genes: sp_O06478_O06478 or sp_O34660_O34660 or sp_P39634_P39634 or sp_P42236_P42236 or sp_P42412_P42412 or sp_P71016_P71016 or sp_P94358_P94358 or sp_P94391_P94391 or sp_P94428_P94428